One subsystem of AGORA2 Escherichia coli MP021017 1, a genome-scale metabolic model of Escherichia coli MP021017 1, version 2.01: 33 reactions and 64 genes.

reaction | equation | compartment | EC | gene rule | PMID
L-Citramalyl-CoA hydro-lyase | (3S)-citramalyl-CoA(5-) ⇌ H2O + itaconyl-CoA(5-) | cytosol | - | ECMP0210171_RS22310 | -
aldehyde dehydrogenase (aminoacetaldehyde, nad[c]) | Aminoacetaldehyde + H2O + NAD+ ⇌ Glycine + 2 H+ + NADH | cytosol | 1.2.1.3 | WP_001359414.1 or WP_000115944.1 or WP_000153502.1 or WP_001075690.1 | -
(R)-Acetoin racemase | (R)-Acetoin ⇌ (S)-Acetoin | cytosol | - | WP_000816280.1 or ECMP0210171_RS20280 | -
2-Oxogluterate synthase | CO2 + NADH + Succinyl-CoA → 2-Oxoglutarate + CoA + NAD+ | cytosol | 1.2.4.2, 1.8.1.4, 2.3.1.61 | ECMP0210171_RS04240 or ECMP0210171_RS04245 | -
alcohol dehydrogenase (glycerol) | D-Glyceraldehyde + H+ + NADH ⇌ Glycerol + NAD+ | cytosol | 1.1.1.1 | ECMP0210171_RS21365 or WP_000855625.1 or WP_001058802.1 or ECMP0210171_RS08785 or ECMP0210171_RS07360 or ECMP0210171_RS25270 or ECMP0210171_RS03240 | -
Lactaldehyde Dehydrogenase | H2O + (S)-lactaldehyde + NAD+ → 2 H+ + L-lactate + NADH | cytosol | 1.2.1.22 | ECMP0210171_RS21360 or ECMP0210171_RS08425 | -
S lactate acetaldehyde lyase formate forming | L-lactate → Acetaldehyde + Formate | cytosol | - | ECMP0210171_RS00920 | -
acetaldehyde dehydrogenase (acetylating) | Acetaldehyde + CoA + NAD+ ⇌ Acetyl-CoA + H+ + NADH | cytosol | 1.2.1.10 | ECMP0210171_RS07360 or ECMP0210171_RS14800 or WP_000044314.1 | -
Acetyl-CoA:carbon-dioxide ligase (ADP-forming) | Acetyl-CoA + Carboxybiotin-carboxyl-carrier protein → Holocarboxylase (biotin covalent bound to Lys residue of apoC) + Malonyl-CoA | cytosol | 6.4.1.2 | ECMP0210171_RS01975 and ECMP0210171_RS14080 | -
Pyruvate-flavodoxin oxidoreductase (EC 1.2.7.-) | Acetyl-CoA + CO2 + Reduced ferredoxin ⇌ CoA + Oxidized ferredoxin + H+ + Pyruvate | cytosol | 1.2.7.1 | ECMP0210171_RS08205 | -
2-aceto-2-hydroxybutanoate synthase | 2-Oxobutanoate + H+ + Pyruvate → (S)-2-Aceto-2-hydroxybutanoate + CO2 | cytosol | 2.2.1.6 | WP_000168461.1 | -
4-hydroxy-2-oxohexanoate pyruvate-lyase (propanal-forming) | Propanal + Pyruvate ⇌ 4-Hydroxy-2-oxohexanoate | cytosol | - | WP_001013499.1 or ECMP0210171_RS03105 | -
D-Lactate Dehydrogenase | D-lactate + NAD+ ⇌ H+ + NADH + Pyruvate | cytosol | 1.1.1.28 | (ECMP0210171_RS08220 or ECMP0210171_RS13140 or WP_001691731.1) or (ECMP0210171_RS08220 or WP_001691731.1 or ECMP0210171_RS13140) | -
pyruvate formate lyase | CoA + Pyruvate → Acetyl-CoA + Formate | cytosol | 2.3.1.54 | (ECMP0210171_RS23595 or ECMP0210171_RS18885 or ECMP0210171_RS04975) or (ECMP0210171_RS04980 or ECMP0210171_RS23600 or ECMP0210171_RS05390) | -
phosphotransacetylase | Acetyl-CoA + phosphate ⇌ Acetyl phosphate + CoA | cytosol | 2.3.1.8 | WP_000086722.1 or ECMP0210171_RS13985 | -
acetate kinase | Acetate + ATP ⇌ Acetyl phosphate + ADP | cytosol | 2.7.2.1 | (ECMP0210171_RS18890 or ECMP0210171_RS13980 or WP_000095707.1) or ECMP0210171_RS18890 | -
acylphosphatase (2) | Acetyl phosphate + H2O → Acetate + H+ + phosphate | cytosol | 3.6.1.7 | ECMP0210171_RS05735 | -
Pyrophosphate:acetate phosphotransferase | Acetate + Diphosphate → Acetyl phosphate + phosphate | cytosol | - | ECMP0210171_RS03250 or WP_001408511.1 or WP_001408374.1 or ECMP0210171_RS02305 or WP_000037993.1 | -
Formate-hydrogen lyase | Formate + H+ → CO2 + Hydrogen | cytosol | 1.2.1.2, 1.12.1.2 | - | -
pyruvate oxidase | H2O + Pyruvate + Ubiquinone-8 → Acetate + CO2 + Ubiquinol-8 | cytosol | 1.2.2.2 | ECMP0210171_RS05230 | -
pyruvate oxidase | H+ + O2 + phosphate + Pyruvate → Acetyl phosphate + CO2 + Hydrogen peroxide | cytosol | 1.2.3.3 | WP_000815362.1 | -
L-Lactate dehydrogenase, irreversible | 2 Ferricytochrome c + L-lactate → 2 Ferrocytochrome C + 2 H+ + Pyruvate | cytosol | - | ECMP0210171_RS21465 | -
L-Lactate dehydrogenase (ubiquinone) | L-lactate + Ubiquinone-8 → Pyruvate + Ubiquinol-8 | cytosol | 1.1.2.3 | ECMP0210171_RS21465 | -
L-Lactate dehydrogenase (menaquinone) | L-lactate + Menaquinone 8 → Menaquinol 8 + Pyruvate | cytosol | 1.1.2.3 | ECMP0210171_RS21465 | -
Lactaldehyde reductase (glycolaldehyde) | glycolaldehyde + H+ + NADH ⇌ 1,2-Ethanediol + NAD+ | cytosol | - | WP_000013588.1 or ECMP0210171_RS17155 | -
Malic Enzyme (NADP) | L-malate + NADP+ → CO2 + NADPH + Pyruvate | cytosol | 1.1.1.40 | WP_000342642.1 or ECMP0210171_RS14845 | -
Methylglyoxal Synthase | Dihydroxyacetone phosphate → methylglyoxal + phosphate | cytosol | 4.2.3.3 | WP_000424181.1 or ECMP0210171_RS05705 | -
Lactoylglutathione Lyase | Reduced glutathione + methylglyoxal → (R)-S-lactoylglutathionate(1-) | cytosol | 4.4.1.5 | ECMP0210171_RS10155 or WP_001237796.1 | -
Hydroxyacylglutathione Hydrolase | H2O + (R)-S-lactoylglutathionate(1-) → Reduced glutathione + H+ + D-lactate | cytosol | 3.1.2.6 | ECMP0210171_RS02120 or WP_001686391.1 | -
D-Lactate dehydrogenase irreversible | 2 Ferricytochrome c + D-lactate → 2 Ferrocytochrome C + 2 H+ + Pyruvate | cytosol | 1.1.2.4, 1.1.2.5 | ECMP0210171_RS13140 or WP_001691731.1 or ECMP0210171_RS08220 | -
D-lactate dehydrogenase | D-lactate + Ubiquinone-8 → Pyruvate + Ubiquinol-8 | cytosol | 1.1.2.4 | ECMP0210171_RS08220 or ECMP0210171_RS13140 or WP_001691731.1 | -
phosphoenolpyruvate carboxylase | CO2 + H2O + Phosphoenolpyruvate → H+ + Oxaloacetate + phosphate | cytosol | 4.1.1.31 | ECMP0210171_RS23640 or WP_001005586.1 | -
Pyrophosphate:oxaloacetate carboxy-lyase (transphosphorylating) | Oxaloacetate + Diphosphate → CO2 + Phosphoenolpyruvate + phosphate | cytosol | - | WP_000122080.1 or ECMP0210171_RS17850 | -

Subsystem: Pyruvate metabolism